One subsystem of AUG25_reduced_model_CF_WT_P6_Bio141 (LewisLabUCSD/iCHO3K), a genome-scale metabolic model of an organism or community that the file does not name: 10 reactions and 28 genes.

1. Phenylacetaldehyde:NAD+ oxidoreductase Phenylalanine metabolism / Styrene degradation EC:1.2.1.5 EC:1.2.1.39
   h2o + NAD+ + phenylacetaldehyde <=> 2 H+ + NADH + phenylacetic acid  (cytosol)
   Genes: Aldh1a3 or LOC100755596 or LOC100761706 or LOC100768654 or LOC100757658 or LOC100757371 or LOC100768367 or Aldh7a1 or Aldh9a1 or Aldh3b2 or Aldh1a2 or LOC100756470 or Aldh8a1

2. aldehyde dehydrogenase (phenylacetaldehyde, NADP), EC 1.2.1.19, 1.2.1.5
   h2o + NADP+ + phenylacetaldehyde => 2 H+ + NADPH + phenylacetic acid  (cytosol)
   Genes: Aldh1a3 or LOC100755596 or LOC100757658 or LOC100757371 or Aldh3b2 or LOC100756470

3. Catechol O-Methyltransferase
   s-adenosyl-l-methionine + 3,4-dihydroxymandelate <=> H+ + s-adenosyl-l-homocysteine + 3-methoxy-4-hydroxymandelate  (cytosol)
   Genes: Comt or LOC100751123

4. Peroxidase
   H+ [cytosol] + 2 h2o [cytosol] + H+ [endoplasmic reticulum] + 5,6-Dihydroxyindole [cytosol] <=> hydrogen peroxide [cytosol] + 2 h2o [endoplasmic reticulum] + dopamine o-quinone [cytosol]
   Genes: LOC100757792 or Tpo or Prdx6 or Lpo or Epx

5. phenylalanine transaminase, EC 2.6.1.1, 2.6.1.5, 2.6.1.57
   2-oxoglutarate + l-phenylalanine <=> l-glutamate(1-) + phenylpyruvate  (cytosol)
   Genes: Got1 or Got1l1

6. Phenylpyruvate:oxygen oxidoreductase (hydroxylating,decarboxylating), EC 1.13.11.27
   o2 + phenylpyruvate => co2 + 2-hydroxyphenylacetate  (cytosol)
   Genes: Hpd or Hpdl

7. phenylalanine transaminase (m), EC 2.6.1.1, 2.6.1.5, 2.6.1.57
   2-oxoglutarate + l-phenylalanine <=> l-glutamate(1-) + phenylpyruvate  (mitochondrion)
   Genes: Tat or Got2

8. L-Phenylalanine,tetrahydrobiopterin:oxygen oxidoreductase (4-hydroxylating)
   o2 + l-phenylalanine + tetrahydrobiopterin => l-tyrosine + tetrahydrobiopterin-4a-carbinolamine  (cytosol)
   Genes: Pah

9. L-Tyrosine:Oxygen Oxidoreductase
   hydrogen peroxide + l-tyrosine => h2o + 3,4-dihydroxy-l-phenylalanine; L-Dopa  (cytosol)
   Genes: LOC100752294

10. L-Tyrosine, L-Dopa:Oxygen Oxidoreductase
   o2 + l-tyrosine => h2o + l-dopaquinone  (cytosol)
   Genes: LOC100752294

Subsystem: PHENYLALANINE METABOLISM